TBE6-bin-02 (celawson87/reverseEcology), a genome-scale metabolic model of an organism or community that the file does not name: subsystems with one or two reactions
The model file names no subsystems; reactions are grouped by the subsystem or pathway that their identifiers have in BiGG, VMH, KEGG or MetaCyc, so a group may be only a fragment of its pathway.

1. Isochorismate pyruvate-hydrolase, EC 3.3.2.1
   H2O + Isochorismate -> Pyruvate + 2,3-Dihydroxy-2,3-dihydrobenzoate  (cytosol)
   Genes: TBE6-bin-02_CDS_6042
Subsystem: Biosynthesis of siderophore group nonribosomal peptides

1. UDP apiose apigenin 7 O beta D glucoside 2 O beta D apiofuranosyltransferase, EC 2.4.2.25
   UDP-apiose + Cosmetin <-> UDP + Apiin  (cytosol)
   Genes: TBE6-bin-02_CDS_3947
2. S Adenosyl L methionine 5 7 4 trihydroxyflavone 4 O methyltransferase, EC 2.1.1.75
   S-Adenosyl-L-methionine + Apigenin <-> S-Adenosyl-homocysteine + H+ + Acacetin  (cytosol)
   Genes: TBE6-bin-02_CDS_3233
Subsystem: Flavone and flavonol biosynthesis

1. trans-2-Methyl-5-isopropylhexa-2,5-dienal dehydrogenase, EC 1.2.1.-
   H2O + NAD + trans-2-Methyl-5-isopropylhexa-2,5-dienal <-> NADH + 2 H+ + trans-2-Methyl-5-isopropylhexa-2,5-dienoic acid  (cytosol)
   Genes: TBE6-bin-02_CDS_5734
2. cis-2-Methyl-5-isopropylhexa-2,5-dienal dehydrogenase, EC 1.2.1.-
   H2O + NAD + cis-2-Methyl-5-isopropylhexa-2,5-dienal <-> NADH + 2 H+ + cis-2-Methyl-5-isopropylhexa-2,5-dienoic acid  (cytosol)
   Genes: TBE6-bin-02_CDS_5734
Subsystem: Limonene and pinene degradation

1. S ribosylhomocysteine lyase, EC 4.4.1.21
   S-Ribosylhomocysteine -> Homocysteine + 4-5-dihydroxy-2-3-pentanedione  (cytosol)
   Genes: TBE6-bin-02_CDS_6066
Subsystem: S-adenosyl-L-methionine cycle I

1. Guanosine aminohydrolase, EC 3.5.4.15
   H2O + H+ + Guanosine <-> NH3 + Xanthosine  (cytosol)
   Genes: TBE6-bin-02_CDS_4346 or TBE6-bin-02_CDS_3332
Subsystem: superpathway of purines degradation in plants

1. Spermidine putrescine 4 aminobutyltransferase propane 1 3 diamine forming, EC 2.5.1.44, 2.5.1.45
   Putrescine + Spermidine <-> 1,3-Propanediamine + Homospermidine  (cytosol)
   Genes: TBE6-bin-02_CDS_5042
Subsystem: homospermidine biosynthesis

1. diphosphate_phosphohydrolase, EC 3.6.1.1
   H2O + PPi -> 2 Phosphate + H+  (cytosol)
   Genes: TBE6-bin-02_CDS_5601
Subsystem: (aminomethyl)phosphonate degradation

1. Putrescine:putrescine 4-aminobutyltransferase (ammonia-forming), EC 2.5.1.44
   2 Putrescine <-> NH3 + Homospermidine  (cytosol)
   Genes: TBE6-bin-02_CDS_5042
Subsystem: Tropane, piperidine and pyridine alkaloid biosynthesis

1. CTP:ethanolamine-phosphate cytidylyltransferase, EC 2.7.7.14
   CTP + Ciliatine <-> PPi + H+ + CMPciliatine  (cytosol)
   Genes: TBE6-bin-02_CDS_5544
Subsystem: Phosphonate and phosphinate metabolism

1. galactarate hydro lyase 5 dehydro 4 deoxy D glucarate forming, EC 4.2.1.42
   D-Mucic acid -> H2O + 5-Dehydro-4-deoxy-D-glucarate  (cytosol)
   Genes: TBE6-bin-02_CDS_4640
2. 2-Dehydro-3-deoxy-L-arabinonate hydro-lyase, EC 4.2.1.141, 4.2.1.43
   2-Dehydro-3-deoxy-L-pentonate -> H2O + 2,5-Dioxopentanoate  (cytosol)
   Genes: TBE6-bin-02_CDS_4642
Subsystem: Ascorbate and aldarate metabolism

1. 1D myo Inositol 1 phosphate phosphohydrolase, EC 3.1.3.25
   H2O + Inositol 1-phosphate -> Phosphate + L-Inositol  (cytosol)
   Genes: TBE6-bin-02_CDS_5244 or TBE6-bin-02_CDS_3403
2. 1D myo Inositol 4 phosphate phosphohydrolase, EC 3.1.3.25
   H2O + Inositol 4-phosphate -> Phosphate + L-Inositol  (cytosol)
   Genes: TBE6-bin-02_CDS_5244 or TBE6-bin-02_CDS_3403
Subsystem: Inositol phosphate metabolism

1. acetaldehyde:NAD+ oxidoreductase (CoA-acetylating), EC 1.2.1.10
   NAD + CoA + Acetaldehyde <-> NADH + Acetyl-CoA + H+  (cytosol)
   Genes: TBE6-bin-02_CDS_3317
2. L-Phenylalanine:2-oxoglutarate aminotransferase, EC 2.6.1.1, 2.6.1.5, 2.6.1.57
   2-Oxoglutarate + L-Phenylalanine <-> L-Glutamate + Phenylpyruvate  (cytosol)
   Genes: TBE6-bin-02_CDS_6017 and TBE6-bin-02_CDS_6017
Subsystem: Phenylalanine metabolism

1. (5-Glutamyl)-peptide:amino-acid 5-glutamyltransferase, EC 2.3.2.2
   L-Glutamate + L-3-Cyanoalanine <-> H2O + gamma-Glutamyl-beta-cyanoalanine  (cytosol)
   Genes: TBE6-bin-02_CDS_6005 or TBE6-bin-02_CDS_4267
2. (Z)-phenylacetaldehyde-oxime hydro-lyase, EC 4.99.1.7
   (Z)-Phenylacetaldehyde oxime <-> H2O + Benzyl cyanide  (cytosol)
   Genes: TBE6-bin-02_CDS_3716
Subsystem: Cyanoamino acid metabolism

1. ATP 3 dephospho CoA 5 triphosphoribosyltransferase, EC 2.4.2.52, 2.7.8.25
   ATP + Dephospho-CoA <-> Adenine + 2'-(5''-triphosphoribosyl)-3'-dephospho-CoA  (cytosol)
   Genes: TBE6-bin-02_CDS_2675
Subsystem: citrate lyase activation

1. rxn03762, EC 2.5.1.66
   L-Arginine + Glyceraldehyde3-phosphate <-> Phosphate + H+ + L-N2-(2-Carboxyethyl)arginine  (cytosol)
   Genes: TBE6-bin-02_CDS_4822
Subsystem: Clavulanic acid biosynthesis

1. acetyl CoA acetoacetyl CoA C acetyltransferase thioester hydrolysing carboxymethyl forming, EC 2.3.3.10, 4.1.3.5
   H2O + Acetyl-CoA + Acetoacetyl-CoA -> CoA + H+ + HMG-CoA  (cytosol)
   Genes: TBE6-bin-02_CDS_5978
Subsystem: Synthesis and degradation of ketone bodies

1. alanine_racemase, EC 5.1.1.1
   L-Alanine <-> D-Alanine  (cytosol)
   Genes: TBE6-bin-02_CDS_3716
2. D-Alanine:2-oxoglutarate aminotransferase, EC 2.6.1.21
   2-Oxoglutarate + D-Alanine <-> Pyruvate + D-Glutamate  (cytosol)
   Genes: TBE6-bin-02_CDS_5590
Subsystem: D-Alanine metabolism

1. rxn07261, EC 2.7.8.1
   CMP + 2 H+ + Plasmenylethanolamine <-> CDPethanolamine + 1-Alkenyl-2-acylglycerol  (cytosol)
   Genes: TBE6-bin-02_CDS_3091
2. CDPethanolamine 1 alkyl 2 acylglycerol ethanolaminephosphotransferase, EC 2.7.8.1
   CDPethanolamine + 1-Alkyl-2-acylglycerol <-> CMP + 2 H+ + 1-Alkyl-2-acylglycerophosphoethanolamine  (cytosol)
   Genes: TBE6-bin-02_CDS_3091
Subsystem: Ether lipid metabolism

1. ATP:lipoate adenylyltransferase, EC 2.7.7.63
   ATP + Lipoate <-> PPi + Lipoyl-AMP  (cytosol)
   Genes: TBE6-bin-02_CDS_3193 or TBE6-bin-02_CDS_3674
Subsystem: Lipoic acid metabolism

1. S Adenosyl L methionine 16 methoxy 2 3 dihydro 3 hydroxytabersonine N methyltransferase, EC 2.1.1.99
   S-Adenosyl-L-methionine + 16-Methoxy-2,3-dihydro-3-hydroxytabersonine <-> S-Adenosyl-homocysteine + H+ + Deacetoxyvindoline  (cytosol)
   Genes: TBE6-bin-02_CDS_5066
Subsystem: Indole alkaloid biosynthesis

1. selenophosphate L seryl tRNASec selenium transferase, EC 2.9.1.1
   H+ + Selenophosphate + L-Seryl-tRNA(Sec) <-> Phosphate + L-Selenocysteinyl-tRNA(Sec)  (cytosol)
   Genes: TBE6-bin-02_CDS_4027
Subsystem: Selenocompound metabolism

1. Superoxide:superoxide oxidoreductase, EC 1.15.1.1
   2 H+ + 2 O2- -> O2 + H2O2  (cytosol)
   Genes: TBE6-bin-02_CDS_3446
Subsystem: superoxide radicals degradation

1. GTP 7,8-8,9-dihydrolase, EC 3.5.4.16
   H2O + GTP -> Formate + H+ + 7,8-Dihydroneopterin 3'-triphosphate  (cytosol)
   Genes: TBE6-bin-02_CDS_5007 or TBE6-bin-02_CDS_5633
Subsystem: superpathway of chorismate metabolism

1. rxn03921, EC 1.2.1.-
   H2O + NAD + 1-Hydroxy-2-naphthaldehyde <-> NADH + 2 H+ + 1-Hydroxy-2-naphthoate  (cytosol)
   Genes: TBE6-bin-02_CDS_5734
2. 2 formylbenzoate NAD oxidoreductase, EC 1.2.1.78
   H2O + NAD + o-Formylbenzoic acid <-> NADH + 2 H+ + Phthalate  (cytosol)
   Genes: TBE6-bin-02_CDS_5734
Subsystem: Polycyclic aromatic hydrocarbon degradation

1. D fructose 1 6 bisphosphate D glyceraldehyde 3 phosphate lyase glycerone phosphate forming, EC 4.1.2.13
   D-fructose-1,6-bisphosphate <-> Glycerone-phosphate + Glyceraldehyde3-phosphate  (cytosol)
   Genes: TBE6-bin-02_CDS_6074
2. D arabino hex 3 ulose 6 phosphate isomerase, EC 5.3.1.27
   D-arabino-6-Phospho-hex-3-ulose <-> D-fructose-6-phosphate  (cytosol)
   Genes: TBE6-bin-02_CDS_3249
Subsystem: Methane metabolism

1. L-Tyrosine:2-oxoglutarate aminotransferase, EC 2.6.1.1, 2.6.1.5, 2.6.1.57
   2-Oxoglutarate + L-Tyrosine <-> L-Glutamate + p-hydroxyphenylpyruvate  (cytosol)
   Genes: (TBE6-bin-02_CDS_2208 or TBE6-bin-02_CDS_5278 or TBE6-bin-02_CDS_3303 or TBE6-bin-02_CDS_4221 or TBE6-bin-02_CDS_5395 or TBE6-bin-02_CDS_3579) or (TBE6-bin-02_CDS_6017 and TBE6-bin-02_CDS_6017)
2. rxn03394, EC 1.14.13.-
   NADPH + O2 + H+ + 2-Octaprenylphenol -> H2O + NADP + 2-Octaprenyl-6-hydroxyphenol  (cytosol)
   Genes: TBE6-bin-02_CDS_5855
Subsystem: Ubiquinone and other terpenoid-quinone biosynthesis

1. Acetoin racemase, EC 5.1.2.4
   ACTN <-> (S)-Acetoin  (cytosol)
   Genes: TBE6-bin-02_CDS_5145
2. Acetoacetate:CoA ligase (AMP-forming), EC 6.2.1.16
   ATP + CoA + Acetoacetate -> PPi + AMP + H+ + Acetoacetyl-CoA  (cytosol)
   Genes: TBE6-bin-02_CDS_5591 or TBE6-bin-02_CDS_4670 or TBE6-bin-02_CDS_6096
Subsystem: Butanoate metabolism

1. Farnesyl diphosphate Isopentenyl diphosphate farnesyl cistransferase, EC 2.5.1.-
   Isopentenyldiphosphate + Farnesyldiphosphate -> PPi + H+ + trans,trans,cis-Geranylgeranyl diphosphate  (cytosol)
   Genes: TBE6-bin-02_CDS_4965 or TBE6-bin-02_CDS_3677
Subsystem: rubber biosynthesis

1. N6-D-Biotinyl-L-lysine amidohydrolase, EC 3.5.1.12
   H2O + Biocytin <-> L-Lysine + BIOT  (cytosol)
   Genes: TBE6-bin-02_CDS_5719 or TBE6-bin-02_CDS_5720
Subsystem: Biotin metabolism

1. dimethylallyl-diphosphate:leachianone-G 2''-dimethylallyltransferase, EC 2.5.1.71
   DMAPP + Leachianone G <-> PPi + H+ + Sophoraflavanone G  (cytosol)
   Genes: TBE6-bin-02_CDS_591
2. dimethylallyl-diphosphate:naringenin 8-dimethylallyltransferase, EC 2.5.1.70
   DMAPP + Naringenin <-> PPi + H+ + Flavaprenin  (cytosol)
   Genes: TBE6-bin-02_CDS_6126 or TBE6-bin-02_CDS_4458
Subsystem: sophoraflavanone G biosynthesis

1. primary_alcohol:NAD+ oxidoreductase, EC 1.1.1.1, 1.1.1.71
   NAD + 1-Alcohol <-> NADH + H+ + RCHO  (cytosol)
   Genes: TBE6-bin-02_CDS_2522 or TBE6-bin-02_CDS_3317
Subsystem: Fatty Acid Degradation

1. meso 2 6 diaminoheptanedioate carboxy lyase L lysine forming, EC 4.1.1.20
   H+ + meso-2,6-Diaminopimelate -> CO2 + L-Lysine  (cytosol)
   Genes: TBE6-bin-02_CDS_3437
2. LL-2,6-diaminoheptanedioate:2-oxoglutarate aminotransferase, EC 2.6.1.83
   2-Oxoglutarate + LL-2,6-Diaminopimelate -> H2O + L-Glutamate + H+ + tetrahydrodipicolinate  (cytosol)
   Genes: TBE6-bin-02_CDS_5315
Subsystem: Lysine biosynthesis

1. rxn11040, EC 1.1.1.343, 1.1.1.44
   NAD + 6-Phospho-D-gluconate <-> NADH + CO2 + D-Ribulose5-phosphate  (cytosol)
   Genes: TBE6-bin-02_CDS_3273
Subsystem: heterolactic fermentation

1. F1_ATPase, EC 3.6.3.14, 7.1.2.2
   ADP [cytosol] + Phosphate [cytosol] + 4 H+ [extracellular] <-> H2O [cytosol] + ATP [cytosol] + 3 H+ [cytosol]
   Genes: (TBE6-bin-02_CDS_3953 or TBE6-bin-02_CDS_4860) and TBE6-bin-02_CDS_3957 and TBE6-bin-02_CDS_3958 and TBE6-bin-02_CDS_3956 and (TBE6-bin-02_CDS_4859 or TBE6-bin-02_CDS_3954 or TBE6-bin-02_CDS_3955)
Subsystem: ATP biosynthesis

1. cholesterol ester acylhydrolase, EC 3.1.1.13
   H2O + Cholesterol ester <-> Carboxylic acid + H+ + Cholesterol  (cytosol)
   Genes: TBE6-bin-02_CDS_5216
Subsystem: Steroid biosynthesis

1. S-adenosyl-L-methionine:uroporphyrinogen-III C-methyltransferase, EC 2.1.1.107
   S-Adenosyl-L-methionine + UroporphyrinogenIII <-> S-Adenosyl-homocysteine + H+ + Precorrin 1  (cytosol)
   Genes: TBE6-bin-02_CDS_3140
2. S-adenosyl-L-methionine:precorrin-1 C-methyltransferase, EC 2.1.1.107
   S-Adenosyl-L-methionine + Precorrin 1 <-> S-Adenosyl-homocysteine + Precorrin 2  (cytosol)
   Genes: TBE6-bin-02_CDS_3140
Subsystem: adenosylcobalamin biosynthesis II (aerobic)

1. Cyclohexylamine:oxygen oxidoreductase (deaminating), EC 1.4.3.12
   H2O + O2 + Cyclohexanamine <-> NH3 + H2O2 + Cyclohexanone  (cytosol)
   Genes: TBE6-bin-02_CDS_4191
Subsystem: Caprolactam degradation

1. D-lactate dehydrogenase, EC 1.1.-.-, 1.1.2.4, 1.1.5.-
   D-Lactate + Ubiquinone-8 -> Pyruvate + Ubiquinol-8  (cytosol)
   Genes: TBE6-bin-02_CDS_5973
Subsystem: superpathway of methylglyoxal degradation

1. dihydronicotinamide adenine dinucleotide coenzyme Q reductase, EC 1.6.5.2, 1.6.5.3, 1.6.5.9
   NADH + H+ + Ubiquinone-8 -> NAD + Ubiquinol-8  (cytosol)
   Genes: TBE6-bin-02_CDS_4184 or TBE6-bin-02_CDS_1976
Subsystem: aerobic respiration I (cytochrome c)

1. 2'-hydroxybiphenyl-2-sulfinate sulfohydrolase, EC 3.13.1.3
   H2O + 2'-Hydroxybiphenyl-2-sulfinate <-> Sulfite + 2-Biphenylol  (cytosol)
   Genes: TBE6-bin-02_CDS_4105
Subsystem: dibenzothiophene desulfurization

1. 3-Ketolactose galactohydrolase, EC 3.2.1.23
   H2O + 3-Ketolactose <-> beta-D-Glucose + 3-Keto-beta-D-galactose  (cytosol)
   Genes: TBE6-bin-02_CDS_4561 or TBE6-bin-02_CDS_5421
Subsystem: lactose degradation II

1. geranylgeranyl diphosphate isopentenyl diphosphate transtransferase, EC 2.5.1.81
   Isopentenyldiphosphate + Geranylgeranyl diphosphate -> PPi + H+ + pendp  (cytosol)
   Genes: TBE6-bin-02_CDS_4185
Subsystem: ophiobolin F biosynthesis

1. adenosine 3 5 bisphosphate sulfite oxidized thioredoxin oxidoreductase 3 phosphoadenosine 5 phosphosulfate forming, EC 1.8.4.8
   3-phosphoadenylylsulfate + trdrd -> Adenosine 3-5-bisphosphate + H+ + Sulfite + trdox  (cytosol)
   Genes: TBE6-bin-02_CDS_5049 and TBE6-bin-02_CDS_5049
Subsystem: Sulfur metabolism

1. Trichloroethanol:NAD+ oxidoreductase, EC 1.1.1.1
   NADH + H+ + Chloral hydrate <-> H2O + NAD + Trichloroethanol  (cytosol)
   Genes: TBE6-bin-02_CDS_2522 or TBE6-bin-02_CDS_3317
Subsystem: Metabolism of xenobiotics by cytochrome P450

1. 4-Carboxymuconolactone carboxy-lyase, EC 4.1.1.44
   H+ + 4-Carboxymuconolactone -> CO2 + 3-oxoadipate-enol-lactone  (cytosol)
   Genes: TBE6-bin-02_CDS_3377 or TBE6-bin-02_CDS_5657 or TBE6-bin-02_CDS_6019
2. 4-Carboxymethylbut-3-en-4-olide enol-lactonohydrolase, EC 3.1.1.24
   H2O + 3-oxoadipate-enol-lactone -> H+ + 3-Oxoadipate  (cytosol)
   Genes: TBE6-bin-02_CDS_3592
Subsystem: Benzoate degradation

1. 2-Isopentenyl-diphosphate:ATP delta2-isopentenyltransferase, EC 2.5.1.-, 2.5.1.112
   ATP + DMAPP <-> PPi + H+ + Isopentenyl-ATP  (cytosol)
   Genes: TBE6-bin-02_CDS_5741
2. 2-Isopentenyl-diphosphate:ADP delta2-isopentenyltransferase, EC 2.5.1.-, 2.5.1.112
   ADP + DMAPP <-> PPi + H+ + Isopentenyl-ADP  (cytosol)
   Genes: TBE6-bin-02_CDS_5741
Subsystem: Zeatin biosynthesis

1. acyl coenzyme A ligase, EC 6.2.1.3
   ATP + CoA + ocdca -> PPi + AMP + H+ + strcoa  (cytosol)
   Genes: TBE6-bin-02_CDS_6096 or TBE6-bin-02_CDS_5591 or TBE6-bin-02_CDS_4670
2. acyl coenzyme A ligase, EC 6.2.1.3
   ATP + CoA + Myristic acid -> PPi + AMP + H+ + Myristoyl-CoA  (cytosol)
   Genes: TBE6-bin-02_CDS_6096 or TBE6-bin-02_CDS_4670 or TBE6-bin-02_CDS_5591
Subsystem: long-chain fatty acid activation

1. rxn04658, EC 1.2.1.-
   NADPH + H+ + N2-Acetyl-L-aminoadipyl-delta-phosphate -> NADP + Phosphate + N2-Acetyl-L-aminoadipate semialdehyde  (cytosol)
   Genes: TBE6-bin-02_CDS_5734
Subsystem: L-lysine biosynthesis V

1. 2E 6E farnesyl diphosphate lyase 3E 6E alpha farnesene forming, EC 4.2.3.46
   Farnesyldiphosphate <-> PPi + H+ + alpha-Farnesene  (cytosol)
   Genes: TBE6-bin-02_CDS_3299
Subsystem: Sesquiterpenoid and triterpenoid biosynthesis

1. biuret amidohydrolase, EC 3.5.1.84
   H2O + Biuret <-> NH3 + Allophanate  (cytosol)
   Genes: TBE6-bin-02_CDS_3982 or TBE6-bin-02_CDS_4155
Subsystem: Atrazine degradation

1. 5 fluorouridine monophosphate diphosphate phospho alpha D ribosyl transferase, EC 2.4.2.10
   PRPP + 5-FU <-> PPi + 5-Fluorouridine monophosphate  (cytosol)
   Genes: TBE6-bin-02_CDS_4723
2. 5'-deoxy-5-fluorocytidine aminohydrolase, EC 3.5.4.5
   H2O + H+ + 5'-Deoxy-5-fluorocytidine <-> NH3 + Doxifluridine  (cytosol)
   Genes: TBE6-bin-02_CDS_3730
Subsystem: Drug metabolism - other enzymes

1. methyloxaloacetate carboxy lyase 2 oxobutanoate forming, EC 4.1.1.3
   CO2 + 2-Oxobutyrate <-> H+ + Methyloxaloacetate  (cytosol)
   Genes: TBE6-bin-02_CDS_5981
Subsystem: C5-Branched dibasic acid metabolism

1. S dihydroorotate quinone oxidoreductase, EC 1.3.3.1, 1.3.5.2
   S-Dihydroorotate + Ubiquinone-8 -> Orotate + Ubiquinol-8  (cytosol)
   Genes: (TBE6-bin-02_CDS_5716 or TBE6-bin-02_CDS_5639 or TBE6-bin-02_CDS_5001) and (TBE6-bin-02_CDS_5640 or TBE6-bin-02_CDS_5000)
Subsystem: superpathway of histidine, purine, and pyrimidine biosynthesis

1. 3,4-Dihydroxyphenylethyleneglycol:NAD+ oxidoreductase, EC 1.1.1.1
   NAD + 3,4-Dihydroxyphenylethyleneglycol <-> NADH + H+ + 3,4-Dihydroxymandelaldehyde  (cytosol)
   Genes: TBE6-bin-02_CDS_2522 or TBE6-bin-02_CDS_3317
Subsystem: Tyrosine metabolism

1. D Galactosyl N acetyl D galactosaminyl N acetylneuraminyl D galactosyl D glucosylceramide galactohydrolase, EC 3.2.1.23
   H2O + GM1 <-> Galactose + GM2  (cytosol)
   Genes: TBE6-bin-02_CDS_4561 or TBE6-bin-02_CDS_5421
Subsystem: Glycosphingolipid biosynthesis - ganglio series

1. D glucose 6 phosphate NADP 1 oxidoreductase, EC 1.1.1.363, 1.1.1.49
   NADP + D-glucose-6-phosphate <-> NADPH + H+ + 6-phospho-D-glucono-1-5-lactone  (cytosol)
   Genes: TBE6-bin-02_CDS_5851
Subsystem: pentose phosphate pathway (oxidative branch) I

1. geranyl-diphosphate diphosphate-lyase [(3R)-linalool-forming], EC 4.2.3.26
   H2O + Geranyldiphosphate <-> PPi + H+ + Linalool  (cytosol)
   Genes: TBE6-bin-02_CDS_3348 or TBE6-bin-02_CDS_5166
Subsystem: Monoterpenoid biosynthesis

1. S adenosyl L methionine S adenosyl L methionine 3 amino 3 carboxypropyltransferase, EC 2.5.1.43
   3 S-Adenosyl-L-methionine <-> 4 H+ + 3 5-Methylthioadenosine + Nicotianamine  (cytosol)
   Genes: TBE6-bin-02_CDS_5045 or TBE6-bin-02_CDS_4683 or TBE6-bin-02_CDS_1613
Subsystem: 2'-deoxymugineic acid phytosiderophore biosynthesis